Organism: Bos taurus
Category: Metabolic
Propagated by homology from PW040152

## Summary
A triglyceride (TG, triacylglycerol, TAG, or triacylglyceride) is an ester derived from glycerol and three fatty acids. Triglycerides are the main constituents of body fat in humans and other animals, as well as vegetable fat. They are also present in the blood to enable the bidirectional transference of adipose fat and blood glucose from the liver, and are a major component of human skin oils (Wikipedia). De novo biosynthesis of triglycerides is also known as the phosphatidic acid pathway, and it is mainly associated with the liver and adipose tissue. All membrane-localized enzymes are coloured dark green in the image. First, dihydroxyacetone phosphate (or glycerone phosphate) from glycolysis is used by the cytosolic enzyme glycerol-3-phosphate dehydrogenase [NAD(+)] to synthesize sn-glycerol 3-phosphate. Second, the mitochondrial outer membrane enzyme glycerol-3-phosphate acyltransferase esterifies an acyl-group to the sn-1 position of sn-glycerol 3-phosphate to form 1-acyl-sn-glycerol 3-phosphate (lysophosphatidic acid or LPA). The next three steps are localized to the endoplasmic reticulum membrane. The enzyme 1-acyl-sn-glycerol-3-phosphate acyltransferase converts LPA into phosphatidic acid (1,2-diacyl-sn-glycerol 3-phosphate) by esterifying an acyl-group to the sn-2 position of the glycerol backbone. Next, magnesium-dependent phosphatidate phosphatase catalyzes the conversion of phosphatidic acid into diacylglycerol. Last, the enzyme diacylglycerol O-acyltransferase synthesizes triacylglycerol from diacylglycerol and a fatty acyl-CoA.

## Reactions and transport
1. NADH + Dihydroxyacetone phosphate + Hydrogen Ion => NAD + Glycerol 3-phosphate; catalysed by Glycerol-3-phosphate dehydrogenase [NAD(+)], cytoplasmic (GPD1)
2. Anteisopentacosanoyl-CoA + Glycerol 3-phosphate => Coenzyme A + LPA(a-25:0/0:0); catalysed by Dihydroxyacetone phosphate acyltransferase (GNPAT)
3. Transport: LPA(a-25:0/0:0) [Mitochondrial Outer Membrane] => LPA(a-25:0/0:0) [Endoplasmic Reticulum Membrane]
4. LPA(a-25:0/0:0) + Anteisopentacosanoyl-CoA => Coenzyme A + PA(a-25:0/a-25:0); catalysed by 1-acyl-sn-glycerol-3-phosphate acyltransferase alpha (AGPAT1)
5. Water + PA(a-25:0/a-25:0) => DG(a-25:0/a-25:0/0:0) + Phosphate; catalysed by Lipin 1 (LPIN1)
6. DG(a-25:0/a-25:0/0:0) + Isotetradecanoyl-CoA => Coenzyme A + TG(a-25:0/a-25:0/i-14:0); catalysed by Diacylglycerol O-acyltransferase 1 (DGAT1)

## Linked pathways
Glycolysis via Dihydroxyacetone phosphate

## Proteins
Glycerol-3-phosphate dehydrogenase [NAD(+)], cytoplasmic (GPD1, Q5EA88); Dihydroxyacetone phosphate acyltransferase (GNPAT, A4IF87); Lipin 1 (LPIN1, E1BPE8); Diacylglycerol O-acyltransferase 1 (DGAT1, Q8MK44); 1-acyl-sn-glycerol-3-phosphate acyltransferase alpha (AGPAT1, Q95JH2)

## Metabolites
Anteisopentacosanoyl-CoA; Coenzyme A; DG(a-25:0/a-25:0/0:0); Dihydroxyacetone phosphate; Glycerol 3-phosphate; Hydrogen Ion; Isotetradecanoyl-CoA; LPA(a-25:0/0:0); NAD; NADH; PA(a-25:0/a-25:0); Phosphate; TG(a-25:0/a-25:0/i-14:0); Water

## References
PMID 8944226

Pathway: De Novo Triacylglycerol Biosynthesis TG(a-25:0/a-25:0/i-14:0) (SMP0110856, PW111899)